Cardiolipin Biosynthesis CL(i-14:0/a-15:0/i-21:0/i-22:0) (SMP0061441, PW062393)

Organism: Homo sapiens
Category: Disease

Description
Cardiolipin (CL) is an important component of the inner mitochondrial membrane where it constitutes about 20% of the total lipid composition. It is essential for the optimal function of numerous enzymes that are involved in mitochondrial energy metabolism. (Wikipedia) Cardiolipin biosynthesis occurs mainly in the mitochondria, but there also exists an alternative synthesis route for CDP-diacylglycerol that takes place in the endoplasmic reticulum. This second route may supplement this pathway. All membrane-localized enzymes are coloured dark green in the image. First, dihydroxyacetone phosphate (or glycerone phosphate) from glycolysis is used by the cytosolic enzyme glycerol-3-phosphate dehydrogenase [NAD(+)] to synthesize sn-glycerol 3-phosphate. Second, the mitochondrial outer membrane enzyme glycerol-3-phosphate acyltransferase esterifies an acyl-group to the sn-1 position of sn-glycerol 3-phosphate to form 1-acyl-sn-glycerol 3-phosphate (lysophosphatidic acid or LPA). Third, the enzyme 1-acyl-sn-glycerol-3-phosphate acyltransferase converts LPA into phosphatidic acid (PA or 1,2-diacyl-sn-glycerol 3-phosphate) by esterifying an acyl-group to the sn-2 position of the glycerol backbone. PA is then transferred to the inner mitochondrial membrane to continue cardiolipin synthesis. Fourth, magnesium-dependent phosphatidate cytidylyltransferase catalyzes the conversion of PA into CDP-diacylglycerol. Fifth, CDP-diacylglycerol--glycerol-3-phosphate 3-phosphatidyltransferase synthesizes phosphatidylglycerophosphate (PGP). Sixth, phosphatidylglycerophosphatase and protein-tyrosine phosphatase dephosphorylates PGP to form phosphatidylglycerol (PG). Last, cardiolipin synthase catalyzes the synthesis of cardiolipin by transferring a phosphatidyl group from a second CDP-diacylglycerol to PG. It requires a divalent metal cation cofactor. Newly synthesized cardiolipins undergo remodeling, a process carried out by the enzyme tafazzin. A mutated tafazzin gene disrupts this post-synthetic remodeling and causes Barth syndrome (BTHS), an X-linked human disease (PMID: 16973164). BTHS patients seem to lack acyl specificity and consequently, many potential cardiolipin species can exist (PMID: 16226238).

Reactions and transport
1. NADH + Dihydroxyacetone phosphate + Hydrogen Ion => NAD + Glycerol 3-phosphate; enzyme: Glycerol-3-phosphate dehydrogenase [NAD(+)], cytoplasmic (GPD1)
2. Isotetradecanoyl-CoA + Glycerol 3-phosphate => Coenzyme A + LPA(i-14:0/0:0); enzyme: Glycerol-3-phosphate acyltransferase 1, mitochondrial (GPAM)
3. LPA(i-14:0/0:0) + Anteisopentadecanoyl-CoA => Coenzyme A + PA(i-14:0/a-15:0); enzyme: 1-acyl-sn-glycerol-3-phosphate acyltransferase epsilon (AGPAT5)
4. Cytidine triphosphate + PA(i-14:0/a-15:0) => CDP-DG(i-14:0/a-15:0) + Pyrophosphate; enzyme: Phosphatidate cytidylyltransferase 2 (CDS2); EC 2.7.7.41
5. CDP-DG(i-14:0/a-15:0) + Glycerol 3-phosphate => Cytidine monophosphate + PGP(i-14:0/a-15:0); enzyme: CDP-diacylglycerol--glycerol-3-phosphate 3-phosphatidyltransferase, mitochondrial (PGS1); EC 2.7.8.5
6. Water + PGP(i-14:0/a-15:0) => PG(i-14:0/a-15:0) + Phosphate; enzyme: Phosphatidylglycerophosphatase and protein-tyrosine phosphatase 1 (PTPMT1)
7. CDP-DG(i-21:0/i-22:0) + PG(i-14:0/a-15:0) => CL(i-14:0/a-15:0/i-21:0/i-22:0) + Cytidine monophosphate; enzyme: Cardiolipin synthase (CRLS1)

Linked pathways
Glycolysis via Dihydroxyacetone phosphate

Proteins
Phosphatidate cytidylyltransferase 2 (CDS2, O95674); Cardiolipin synthase (CRLS1, Q9UJA2); CDP-diacylglycerol--glycerol-3-phosphate 3-phosphatidyltransferase, mitochondrial (PGS1, Q32NB8); Glycerol-3-phosphate acyltransferase 1, mitochondrial (GPAM, Q9HCL2); Glycerol-3-phosphate dehydrogenase [NAD(+)], cytoplasmic (GPD1, P21695); Phosphatidylglycerophosphatase and protein-tyrosine phosphatase 1 (PTPMT1, Q8WUK0); 1-acyl-sn-glycerol-3-phosphate acyltransferase epsilon (AGPAT5, Q9NUQ2)

Metabolites
Anteisopentadecanoyl-CoA; CDP-DG(i-14:0/a-15:0); CDP-DG(i-21:0/i-22:0); CL(i-14:0/a-15:0/i-21:0/i-22:0); Coenzyme A; Cytidine monophosphate; Cytidine triphosphate; Dihydroxyacetone phosphate; Glycerol 3-phosphate; Hydrogen Ion; Isotetradecanoyl-CoA; LPA(i-14:0/0:0); NAD; NADH; PA(i-14:0/a-15:0); PG(i-14:0/a-15:0); PGP(i-14:0/a-15:0); Phosphate; Pyrophosphate; Water

References
PMID 16678169, PMID 21173190, PMID 22409430, PMID 18238778, PMID 16460752, PMID 24549054, PMID 7772607, PMID 14702039, PMID 17974005